AGORA2 Escherichia coli KTE112: N-glycan degradation
Organism: Escherichia coli KTE112
6 reactions and 6 genes.

1. CMP-N-acetylneuraminate:alpha-N-acetylneuraminyl-2,3-beta-D-galactoside alpha-2,8-N-acetylneuraminyltransferase (ANANBGANANT)
   CMP-N-acetyl-beta-neuraminate(2-) + alpha-N-acetylneuraminosyl-(2->3)-beta-D-galactosyl-(1->4)-beta-D-glucosylceramide(1-) <=> CMP + GD3 + H+  (cytosol)
   Genes: WIC_RS22375

2. CMP-N-acetylneuraminate:alpha-N-acetylneuraminyl-2,3-beta-D-galactoside alpha-2,8-N-acetylneuraminyltransferase (ANANGAANT)
   alpha-N-Acetylneuraminyl-2,3-beta-D-galactosyl-R + CMP-N-acetyl-beta-neuraminate(2-) <=> alpha-N-Acetylneuraminyl-2,8-alpha-N-acetylneuraminyl-2,3-beta-D- galactosyl-R + CMP + H+  (cytosol)
   Genes: WIC_RS22375

3. Acylneuraminyl hydrolase (ANH)
   N-acetylneuraminate + GT1b <=> GQ1 + H2O  (cytosol)
   Genes: WP_032149165.1

4. Acylneuraminyl hydrolase (ANMNLH)
   N-acetylneuraminate + D-galactosyl-N-acylsphingosine + H+ <=> N-Acetylneuraminyl-Galactosylceramide + H2O  (cytosol)
   Genes: WP_032149165.1

5. D-Galactosyl-N-acetyl-D-galactosaminyl-(N-acetylneuraminyl)-D- galactosyl-D-glucosylceramide galactohydrolase (GAGDGGCGH)
   ganglioside GM1 + H2O <=> N-Acetyl-D-galactosaminyl-1,4-beta-N-acetylneuraminyl-2,3-alpha-D- galactosyl-1,4-beta-D-glucosylceramide + D-Galactose  (cytosol)
   Genes: WIC_RS22950 or WP_001773565.1

6. UDP-alpha-D-galactose:D-galactosyl-(1->4)-beta-D-glucosyl-R 3-beta-galactosyltransferase (GALGGT)
   D-Galactosyl-1,4-beta-D-glucosyl-R + UDP-D-galactose(2-) <=> D-Galactosyl-1,3-beta-D-galactosyl-1,4-beta-D-glucosyl-R + H+ + UDP  (cytosol)
   Genes: WP_000139667.1 or WIC_RS23605

Genes: WIC_RS22375, WP_032149165.1, WIC_RS22950, WP_001773565.1, WP_000139667.1, WIC_RS23605